Cardiolipin Biosynthesis CL(10:0/15:0/i-16:0/i-17:0) (SMP0599906)

Organism: Rattus norvegicus
Category: Metabolite Pathway / Metabolic
Propagated by homology from SMP0178046

Description:
Cardiolipin (CL) is an important component of the inner mitochondrial membrane where it constitutes about 20% of the total lipid composition. It is essential for the optimal function of numerous enzymes that are involved in mitochondrial energy metabolism (Wikipedia). Cardiolipin biosynthesis occurs mainly in the mitochondria, but there also exists an alternative synthesis route for CDP-diacylglycerol that takes place in the endoplasmic reticulum. This second route may supplement this pathway. All membrane-localized enzymes are coloured dark green in the image. First, dihydroxyacetone phosphate (or glycerone phosphate) from glycolysis is used by the cytosolic enzyme glycerol-3-phosphate dehydrogenase [NAD(+)] to synthesize sn-glycerol 3-phosphate. Second, the mitochondrial outer membrane enzyme glycerol-3-phosphate acyltransferase esterifies an acyl-group to the sn-1 position of sn-glycerol 3-phosphate to form 1-acyl-sn-glycerol 3-phosphate (lysophosphatidic acid or LPA). Third, the enzyme 1-acyl-sn-glycerol-3-phosphate acyltransferase converts LPA into phosphatidic acid (PA or 1,2-diacyl-sn-glycerol 3-phosphate) by esterifying an acyl-group to the sn-2 position of the glycerol backbone. PA is then transferred to the inner mitochondrial membrane to continue cardiolipin synthesis. Fourth, magnesium-dependent phosphatidate cytidylyltransferase catalyzes the conversion of PA into CDP-diacylglycerol. Fifth, CDP-diacylglycerol--glycerol-3-phosphate 3-phosphatidyltransferase synthesizes phosphatidylglycerophosphate (PGP). Sixth, phosphatidylglycerophosphatase and protein-tyrosine phosphatase dephosphorylates PGP to form phosphatidylglycerol (PG). Last, cardiolipin synthase catalyzes the synthesis of cardiolipin by transferring a phosphatidyl group from a second CDP-diacylglycerol to PG. It requires a divalent metal cation cofactor.

References:
PMID 15057822, PMID 22673903, PMID 15489334, PMID 15632090